bin28.fa_assembly.RAST.mdl (vicru93/Community-scale-metabolic-modelling-in-AD): Terpenoid backbone biosynthesis
Organism: an organism or community that the file does not name
10 reactions and 2 genes.
The model file names no subsystems; reactions are grouped by the subsystem or pathway that their identifiers have in BiGG, VMH, KEGG or MetaCyc, so a group may be only a fragment of its pathway.

1. CTP: 2-C-Methyl-D-erythritol 4-phosphate cytidylyltransferase, EC 2.7.7.60
   CTP + 2-C-methyl-D-erythritol4-phosphate → PPi + 4--cytidine5-diphospho-2-C-methyl-D-erythritol  (cytosol)
   Genes: bin28.fa_assembly.RAST.CDS.1661_mRNA and bin28.fa_assembly.RAST.CDS.1661
   Rhea 13432; KEGG R05633; MetaNetX MNXR96807

2. (R)-Mevalonate:NADP+ oxidoreductase (CoA acylating), EC 1.1.1.34
   HMG-CoA + 2 NADPH + 2 H+ → Mevalonic acid + 2 NADP + CoA  (cytosol)
   Rhea 15992; KEGG R02082; MetaNetX MNXR107304, MNXR141048

3. ATP:(R)-mevalonate 5-phosphotransferase, EC 2.7.1.36
   ATP + Mevalonic acid → 5-phosphomevalonate + ADP + H+  (cytosol)
   Rhea 17068; KEGG R02245; MetaNetX MNXR101495, MNXR141925

4. ATP:(R)-5-phosphomevalonate phosphotransferase, EC 2.7.4.2
   ATP + H+ + 5-phosphomevalonate → ADP + 5-diphosphomevalonate  (cytosol)
   Rhea 16344; KEGG R03245; MetaNetX MNXR103043

5. ATP:(R)-5-diphosphomevalonate carboxy-lyase (adding ATP; isopentenyl-diphosphate-forming), EC 4.1.1.33
   5-diphosphomevalonate + ATP → ADP + Phosphate + CO2 + Isopentenyldiphosphate  (cytosol)
   Rhea 23733, 23735; KEGG R01121; MetaNetX MNXR97776

6. Isopentenyl-diphosphate delta3-delta2-isomerase, EC 5.3.3.2
   Isopentenyldiphosphate → DMAPP  (cytosol)
   Rhea 23287; KEGG R01123; MetaNetX MNXR100796

7. Dimethylallyl-diphosphate:isopentenyl-diphosphate, EC 2.5.1.1
   Isopentenyldiphosphate + DMAPP → Geranyldiphosphate + PPi + H+  (cytosol)
   Rhea 22411; KEGG R01658; MetaNetX MNXR97512

8. Geranyl-diphosphate:isopentenyl-diphosphate geranyltrans-transferase, EC 2.5.1.10
   Isopentenyldiphosphate + Geranyldiphosphate → PPi + H+ + Farnesyldiphosphate  (cytosol)
   Rhea 19364; KEGG R02003; MetaNetX MNXR99634

9. (2E,6E)-farnesyl-diphosphate:isopentenyl-diphosphate farnesyltranstransferase (adding 3 isopentenyl units), EC 2.5.1.83
   3 Isopentenyldiphosphate + Farnesyldiphosphate → 3 PPi + 3 H+ + all-trans-Hexaprenyl diphosphate  (cytosol)
   Rhea 22633, 27562; KEGG R09245; MetaNetX MNXR112682

10. (2E,6E)-farnesyl-diphosphate:isopentenyl-diphosphate cistransferase (adding 8 isopentenyl units), EC 2.5.1.31
   7 Isopentenyldiphosphate + trans,trans,cis-Geranylgeranyl diphosphate → 7 PPi + 7 H+ + Bactoprenyl diphosphate  (cytosol)
   Rhea 27554; KEGG R06447; MetaNetX MNXR110252, MNXR134649